One subsystem of KBase model GCF_000568815.1, a genome-scale metabolic model of Sulfurospirillum multivorans DSM 12446: 59 reactions and 12 genes.
The model file names no subsystems; reactions are grouped by the subsystem or pathway that their identifiers have in BiGG, VMH, KEGG or MetaCyc, so a group may be only a fragment of its pathway.

1. ethanolamine ammonia-lyase (acetaldehyde-forming), EC 4.3.1.7
   Aminoethanol => NH3 + Acetaldehyde  (cytosol)
   Genes: SMUL_RS15725 or SMUL_RS15730

2. diacylglycerol kinase (n-C14:1), EC 2.7.1.107
   ATP + 1,2-Diacyl-sn-glycerol ditetradec-7-enoyl <=> ADP + 1,2-ditetradec-7-enoyl-sn-glycerol 3-phosphate  (cytosol)
   Genes: SMUL_RS00735

3. CDP-diacylglycerol synthetase (n-C14:1), EC 2.7.7.41
   CTP + 1,2-ditetradec-7-enoyl-sn-glycerol 3-phosphate <=> PPi + H+ + CDP-1,2-ditetradec-7-enoylglycerol  (cytosol)
   Genes: SMUL_RS16030

4. Phosphatidylglycerol synthase (n-C14:1), EC 2.7.8.5
   Glycerol-3-phosphate + CDP-1,2-ditetradec-7-enoylglycerol <=> CMP + Phosphatidylglycerophosphate ditetradec-7-enoyl  (cytosol)
   Genes: SMUL_RS07295

5. phosphatidylglycerol phosphate phosphatase (n-C14:1), EC 3.1.3.27
   H2O + Phosphatidylglycerophosphate ditetradec-7-enoyl => Phosphate + H+ + Phosphatidylglycerol ditetradec-7-enoyl  (cytosol)
   Genes: SMUL_RS11990

6. Phosphatidylserine syntase (n-C14:1), EC 2.7.8.8
   L-Serine + CDP-1,2-ditetradec-7-enoylglycerol => CMP + 2 H+ + phosphatidylserine ditetradec-7-enoyl  (cytosol)
   Genes: SMUL_RS12230

7. Phosphatidylserine decarboxylase (n-C14:1), EC 4.1.1.65
   2 H+ + phosphatidylserine ditetradec-7-enoyl <=> CO2 + phosphatidylethanolamine ditetradec-7-enoyl  (cytosol)
   Genes: SMUL_RS04780

8. sn-Glycerol-3-phosphate:NADP+ 2-oxidoreductase, EC 1.1.1.94
   NADP + Glycerol-3-phosphate <=> NADPH + H+ + Glycerone-phosphate  (cytosol)
   Genes: SMUL_RS06945

9. sn-Glycerol-3-phosphate:NAD+ 2-oxidoreductase, EC 1.1.1.8, 1.1.1.94
   NAD + Glycerol-3-phosphate <=> NADH + H+ + Glycerone-phosphate  (cytosol)
   Genes: SMUL_RS06945

10. glycerol-3-phosphate acyltransferase (C18:0), EC 2.3.1.15
   H+ + Glycerol-3-phosphate + Octadecanoyl-ACP => ACP + 1-octadecanoyl-sn-glycerol 3-phosphate  (cytosol)
   Genes: SMUL_RS01580 and SMUL_RS01535

11. 1-octadecanoyl-sn-glycerol 3-phosphate O-acyltransferase (n-C18:0), EC 2.3.1.51
   2 H+ + Octadecanoyl-ACP + 1-octadecanoyl-sn-glycerol 3-phosphate => ACP + 1,2-dioctadecanoyl-sn-glycerol 3-phosphate  (cytosol)
   Genes: SMUL_RS10015

12. CDP-diacylglycerol synthetase (n-C18:0), EC 2.7.7.41
   CTP + 1,2-dioctadecanoyl-sn-glycerol 3-phosphate <=> PPi + H+ + CDP-1,2-dioctadecanoylglycerol  (cytosol)
   Genes: SMUL_RS16030

13. Phosphatidylserine syntase (n-C18:0), EC 2.7.8.8
   L-Serine + CDP-1,2-dioctadecanoylglycerol => CMP + 2 H+ + phosphatidylserine dioctadecanoyl  (cytosol)
   Genes: SMUL_RS12230

14. Phosphatidylserine decarboxylase (n-C18:0), EC 4.1.1.65
   2 H+ + phosphatidylserine dioctadecanoyl <=> CO2 + phosphatidylethanolamine dioctadecanoyl  (cytosol)
   Genes: SMUL_RS04780

15. Phosphatidylglycerol synthase (n-C18:0), EC 2.7.8.5
   Glycerol-3-phosphate + CDP-1,2-dioctadecanoylglycerol <=> CMP + Phosphatidylglycerophosphate dioctadecanoyl  (cytosol)
   Genes: SMUL_RS07295

16. phosphatidylglycerol phosphate phosphatase (n-C18:0), EC 3.1.3.27
   H2O + Phosphatidylglycerophosphate dioctadecanoyl => Phosphate + H+ + Phosphatidylglycerol dioctadecanoyl  (cytosol)
   Genes: SMUL_RS11990

17. diacylglycerol kinase (n-C18:0), EC 2.7.1.107
   ATP + 1,2-Diacyl-sn-glycerol dioctadecanoyl <=> ADP + 1,2-dioctadecanoyl-sn-glycerol 3-phosphate  (cytosol)
   Genes: SMUL_RS00735

18. diacylglycerol kinase (n-C18:1), EC 2.7.1.107
   ATP + 1,2-Diacyl-sn-glycerol dioctadec-11-enoyl <=> ADP + 1,2-dioctadec-11-enoyl-sn-glycerol 3-phosphate  (cytosol)
   Genes: SMUL_RS00735

19. CDP-diacylglycerol synthetase (n-C18:1), EC 2.7.7.41
   CTP + 1,2-dioctadec-11-enoyl-sn-glycerol 3-phosphate <=> PPi + H+ + CDP-1,2-dioctadec-11-enoylglycerol  (cytosol)
   Genes: SMUL_RS16030

20. Phosphatidylglycerol synthase (n-C18:1), EC 2.7.8.5
   Glycerol-3-phosphate + CDP-1,2-dioctadec-11-enoylglycerol <=> CMP + Phosphatidylglycerophosphate dioctadec-11-enoyl  (cytosol)
   Genes: SMUL_RS07295

21. phosphatidylglycerol phosphate phosphatase (n-C18:1), EC 3.1.3.27
   H2O + Phosphatidylglycerophosphate dioctadec-11-enoyl => Phosphate + H+ + Phosphatidylglycerol dioctadec-11-enoyl  (cytosol)
   Genes: SMUL_RS11990

22. Phosphatidylserine syntase (n-C18:1), EC 2.7.8.8
   L-Serine + CDP-1,2-dioctadec-11-enoylglycerol => CMP + 2 H+ + phosphatidylserine dioctadec-11-enoyl  (cytosol)
   Genes: SMUL_RS12230

23. Phosphatidylserine decarboxylase (n-C18:1), EC 4.1.1.65
   2 H+ + phosphatidylserine dioctadec-11-enoyl <=> CO2 + phosphatidylethanolamine dioctadec-11-enoyl  (cytosol)
   Genes: SMUL_RS04780

24. diacylglycerol kinase (n-C16:0), EC 2.7.1.107
   ATP + 1,2-Diacyl-sn-glycerol dihexadecanoyl <=> ADP + 1,2-dihexadecanoyl-sn-glycerol 3-phosphate  (cytosol)
   Genes: SMUL_RS00735

25. CDP-diacylglycerol synthetase (n-C16:0), EC 2.7.7.41
   CTP + 1,2-dihexadecanoyl-sn-glycerol 3-phosphate <=> PPi + H+ + CDP-1,2-dihexadecanoylglycerol  (cytosol)
   Genes: SMUL_RS16030

26. Phosphatidylglycerol synthase (n-C16:0), EC 2.7.8.5
   Glycerol-3-phosphate + CDP-1,2-dihexadecanoylglycerol <=> CMP + Phosphatidylglycerophosphate dihexadecanoyl  (cytosol)
   Genes: SMUL_RS07295

27. phosphatidylglycerol phosphate phosphatase (n-C16:0), EC 3.1.3.27
   H2O + Phosphatidylglycerophosphate dihexadecanoyl => Phosphate + H+ + Phosphatidylglycerol dihexadecanoyl  (cytosol)
   Genes: SMUL_RS11990

28. Phosphatidylserine syntase (n-C16:0), EC 2.7.8.8
   L-Serine + CDP-1,2-dihexadecanoylglycerol => CMP + 2 H+ + phosphatidylserine dihexadecanoyl  (cytosol)
   Genes: SMUL_RS12230

29. Phosphatidylserine decarboxylase (n-C16:0), EC 4.1.1.65
   2 H+ + phosphatidylserine dihexadecanoyl <=> CO2 + phosphatidylethanolamine dihexadecanoyl  (cytosol)
   Genes: SMUL_RS04780

30. glycerol-3-phosphate acyltransferase (C12:0), EC 2.3.1.15
   Glycerol-3-phosphate + Dodecanoyl-ACP => ACP + 1-dodecanoyl-sn-glycerol 3-phosphate  (cytosol)
   Genes: SMUL_RS01580 and SMUL_RS01535

31. 1-tetradecanoyl-sn-glycerol 3-phosphate O-acyltransferase (n-C12:0), EC 2.3.1.51
   H+ + Dodecanoyl-ACP + 1-dodecanoyl-sn-glycerol 3-phosphate => ACP + 1,2-didodecanoyl-sn-glycerol 3-phosphate  (cytosol)
   Genes: SMUL_RS10015

32. CDP-diacylglycerol synthetase (n-C12:0), EC 2.7.7.41
   CTP + 1,2-didodecanoyl-sn-glycerol 3-phosphate <=> PPi + H+ + CDP-1,2-didodecanoylglycerol  (cytosol)
   Genes: SMUL_RS16030

33. Phosphatidylserine syntase (n-C12:0), EC 2.7.8.8
   L-Serine + CDP-1,2-didodecanoylglycerol => CMP + 2 H+ + phosphatidylserine didodecanoyl  (cytosol)
   Genes: SMUL_RS12230

34. Phosphatidylserine decarboxylase (n-C12:0), EC 4.1.1.65
   2 H+ + phosphatidylserine didodecanoyl <=> CO2 + phosphatidylethanolamine didodecanoyl  (cytosol)
   Genes: SMUL_RS04780

35. Phosphatidylglycerol synthase (n-C12:0), EC 2.7.8.5
   Glycerol-3-phosphate + CDP-1,2-didodecanoylglycerol <=> CMP + Phosphatidylglycerophosphate didodecanoyl  (cytosol)
   Genes: SMUL_RS07295

36. phosphatidylglycerol phosphate phosphatase (n-C14:0), EC 3.1.3.27
   H2O + Phosphatidylglycerophosphate didodecanoyl => Phosphate + H+ + Phosphatidylglycerol didodecanoyl  (cytosol)
   Genes: SMUL_RS11990

37. diacylglycerol kinase (n-C12:0), EC 2.7.1.107
   ATP + 1,2-Diacyl-sn-glycerol didodecanoyl <=> ADP + 1,2-didodecanoyl-sn-glycerol 3-phosphate  (cytosol)
   Genes: SMUL_RS00735

38. glycerol-3-phosphate acyltransferase (C14:0), EC 2.3.1.15
   Glycerol-3-phosphate + Myristoyl-ACP => ACP + 1-tetradecanoyl-sn-glycerol 3-phosphate  (cytosol)
   Genes: SMUL_RS01580 and SMUL_RS01535

39. 1-tetradecanoyl-sn-glycerol 3-phosphate O-acyltransferase (n-C14:0), EC 2.3.1.51
   H+ + Myristoyl-ACP + 1-tetradecanoyl-sn-glycerol 3-phosphate => ACP + 1,2-ditetradecanoyl-sn-glycerol 3-phosphate  (cytosol)
   Genes: SMUL_RS10015

40. CDP-diacylglycerol synthetase (n-C14:0), EC 2.7.7.41
   CTP + 1,2-ditetradecanoyl-sn-glycerol 3-phosphate <=> PPi + H+ + CDP-1,2-ditetradecanoylglycerol  (cytosol)
   Genes: SMUL_RS16030

41. Phosphatidylserine syntase (n-C14:0), EC 2.7.8.8
   L-Serine + CDP-1,2-ditetradecanoylglycerol => CMP + 2 H+ + phosphatidylserine ditetradecanoyl  (cytosol)
   Genes: SMUL_RS12230

42. Phosphatidylserine decarboxylase (n-C14:0), EC 4.1.1.65
   2 H+ + phosphatidylserine ditetradecanoyl <=> CO2 + phosphatidylethanolamine ditetradecanoyl  (cytosol)
   Genes: SMUL_RS04780

43. Phosphatidylglycerol synthase (n-C14:0), EC 2.7.8.5
   Glycerol-3-phosphate + CDP-1,2-ditetradecanoylglycerol <=> CMP + Phosphatidylglycerophosphate ditetradecanoyl  (cytosol)
   Genes: SMUL_RS07295

44. phosphatidylglycerol phosphate phosphatase (n-C14:0), EC 3.1.3.27
   H2O + Phosphatidylglycerophosphate ditetradecanoyl => Phosphate + H+ + Phosphatidylglycerol ditetradecanoyl  (cytosol)
   Genes: SMUL_RS11990

45. diacylglycerol kinase (n-C14:0), EC 2.7.1.107
   ATP + 1,2-Diacyl-sn-glycerol ditetradecanoyl <=> ADP + 1,2-ditetradecanoyl-sn-glycerol 3-phosphate  (cytosol)
   Genes: SMUL_RS00735

46. glycerol-3-phosphate acyltransferase (C18:1), EC 2.3.1.15
   2 H+ + Glycerol-3-phosphate + Octadecenoyl-ACP => ACP + 1-octadec-11-enoyl-sn-glycerol 3-phosphate  (cytosol)
   Genes: SMUL_RS01580 and SMUL_RS01535

47. 1-octadec-7-enoyl-sn-glycerol 3-phosphate O-acyltransferase (n-C18:1), EC 2.3.1.51
   H+ + Octadecenoyl-ACP + 1-octadec-11-enoyl-sn-glycerol 3-phosphate => ACP + 1,2-dioctadec-11-enoyl-sn-glycerol 3-phosphate  (cytosol)
   Genes: SMUL_RS10015

48. glycerol-3-phosphate acyltransferase (C14:1), EC 2.3.1.15
   2 H+ + Glycerol-3-phosphate + Tetradecenoyl-ACP => ACP + 1-tetradec-7-enoyl-sn-glycerol 3-phosphate  (cytosol)
   Genes: SMUL_RS01580 and SMUL_RS01535

49. 1-tetradec-7-enoyl-sn-glycerol 3-phosphate O-acyltransferase (n-C14:1), EC 2.3.1.51
   H+ + Tetradecenoyl-ACP + 1-tetradec-7-enoyl-sn-glycerol 3-phosphate => ACP + 1,2-ditetradec-7-enoyl-sn-glycerol 3-phosphate  (cytosol)
   Genes: SMUL_RS10015

50. glycerol-3-phosphate acyltransferase (C16:1), EC 2.3.1.15
   2 H+ + Glycerol-3-phosphate + Hexadecenoyl-ACP => ACP + 1-hexadec-9-enoyl-sn-glycerol 3-phosphate  (cytosol)
   Genes: SMUL_RS01580 and SMUL_RS01535

51. 1-hexadec-7-enoyl-sn-glycerol 3-phosphate O-acyltransferase (n-C16:1), EC 2.3.1.51
   H+ + Hexadecenoyl-ACP + 1-hexadec-9-enoyl-sn-glycerol 3-phosphate => ACP + 1,2-dihexadec-9-enoyl-sn-glycerol 3-phosphate  (cytosol)
   Genes: SMUL_RS10015

52. CDP-diacylglycerol synthetase (n-C16:1), EC 2.7.7.41
   CTP + 1,2-dihexadec-9-enoyl-sn-glycerol 3-phosphate <=> PPi + H+ + CDP-1,2-dihexadec-9-enoylglycerol  (cytosol)
   Genes: SMUL_RS16030

53. Phosphatidylserine syntase (n-C16:1), EC 2.7.8.8
   L-Serine + CDP-1,2-dihexadec-9-enoylglycerol => CMP + 2 H+ + phosphatidylserine dihexadec-9-enoyl  (cytosol)
   Genes: SMUL_RS12230

54. Phosphatidylserine decarboxylase (n-C16:1), EC 4.1.1.65
   2 H+ + phosphatidylserine dihexadec-9-enoyl <=> CO2 + phosphatidylethanolamine dihexadec-9enoyl  (cytosol)
   Genes: SMUL_RS04780

55. Phosphatidylglycerol synthase (n-C16:1), EC 2.7.8.5
   Glycerol-3-phosphate + CDP-1,2-dihexadec-9-enoylglycerol <=> CMP + Phosphatidylglycerophosphate dihexadec-9-enoyl  (cytosol)
   Genes: SMUL_RS07295

56. phosphatidylglycerol phosphate phosphatase (n-C16:1), EC 3.1.3.27
   H2O + Phosphatidylglycerophosphate dihexadec-9-enoyl => Phosphate + H+ + Phosphatidylglycerol dihexadec-9-enoyl  (cytosol)
   Genes: SMUL_RS11990

57. diacylglycerol kinase (n-C16:1), EC 2.7.1.107
   ATP + 1,2-Diacyl-sn-glycerol dihexadec-9-enoyl <=> ADP + 1,2-dihexadec-9-enoyl-sn-glycerol 3-phosphate  (cytosol)
   Genes: SMUL_RS00735

58. glycerol-3-phosphate acyltransferase (C16:0), EC 2.3.1.15
   2 H+ + Glycerol-3-phosphate + Palmitoyl-ACP => ACP + 1-hexadecanoyl-sn-glycerol 3-phosphate  (cytosol)
   Genes: SMUL_RS01580 and SMUL_RS01535

59. 1-hexadecanoyl-sn-glycerol 3-phosphate O-acyltransferase (n-C16:0), EC 2.3.1.51
   H+ + Palmitoyl-ACP + 1-hexadecanoyl-sn-glycerol 3-phosphate => ACP + 1,2-dihexadecanoyl-sn-glycerol 3-phosphate  (cytosol)
   Genes: SMUL_RS10015

Genes: SMUL_RS10015, SMUL_RS15725, SMUL_RS15730, SMUL_RS00735, SMUL_RS16030, SMUL_RS12230, SMUL_RS04780, SMUL_RS11990, SMUL_RS06945, SMUL_RS01580, SMUL_RS01535, SMUL_RS07295

Subsystem: Glycerophospholipid metabolism